Fatty acid elongation in Aliivibrio salmonicida
Subsystem of Aliivibrio_salmonicida_A_A32_bc76__testmultiplegenomes_RAST_fbamodel_SEED_model (TheMEMOLab/SalmonMicrobialGenomeAtlas_SMGA), a genome-scale metabolic model of Aliivibrio salmonicida. It holds 14 reactions and 5 genes.
The model file names no subsystems; reactions are grouped by the subsystem or pathway that their identifiers have in BiGG, VMH, KEGG or MetaCyc, so a group may be only a fragment of its pathway.

1. (S)-3-Hydroxyhexadecanoyl-CoA hydro-lyase, EC 4.2.1.17, 4.2.1.74
   (S)-3-Hydroxyhexadecanoyl-CoA ⇌ H2O + (2E)-Hexadecenoyl-CoA  (cytosol_0)
   Genes: Aliivibrio_salmonicida_A_A32_bc76__testmultiplegenomes.RAST.CDS.2088 or Aliivibrio_salmonicida_A_A32_bc76__testmultiplegenomes.RAST.CDS.16

2. (S)-Hydroxyhexanoyl-CoA:NAD+ oxidoreductase, EC 1.1.1.211, 1.1.1.35
   NAD + (S)-Hydroxyhexanoyl-CoA ⇌ NADH + H+ + 3-Oxohexanoyl-CoA  (cytosol_0)
   Genes: Aliivibrio_salmonicida_A_A32_bc76__testmultiplegenomes.RAST.CDS.16 or Aliivibrio_salmonicida_A_A32_bc76__testmultiplegenomes.RAST.CDS.2088

3. butanoyl CoA acetyl CoA C butanoyltransferase, EC 2.3.1.16, 2.3.1.9
   Acetyl-CoA + Butyryl-CoA ⇌ CoA + 3-Oxohexanoyl-CoA  (cytosol_0)
   Genes: Aliivibrio_salmonicida_A_A32_bc76__testmultiplegenomes.RAST.CDS.2089 or Aliivibrio_salmonicida_A_A32_bc76__testmultiplegenomes.RAST.CDS.15

4. (S)-Hydroxyhexanoyl-CoA hydro-lyase, EC 4.2.1.-, 4.2.1.17, 4.2.1.74
   (S)-Hydroxyhexanoyl-CoA ⇌ H2O + (2E)-Hexenoyl-CoA  (cytosol_0)
   Genes: Aliivibrio_salmonicida_A_A32_bc76__testmultiplegenomes.RAST.CDS.2088 or Aliivibrio_salmonicida_A_A32_bc76__testmultiplegenomes.RAST.CDS.16

5. Hexanoyl-CoA:acetyl-CoA C-acyltransferase, EC 2.3.1.16
   Acetyl-CoA + Hexanoyl-CoA ⇌ CoA + 3-Oxooctanoyl-CoA  (cytosol_0)
   Genes: Aliivibrio_salmonicida_A_A32_bc76__testmultiplegenomes.RAST.CDS.2089 or Aliivibrio_salmonicida_A_A32_bc76__testmultiplegenomes.RAST.CDS.15

6. (S)-Hydroxydecanoyl-CoA hydro-lyase, EC 4.2.1.17, 4.2.1.74
   (S)-Hydroxydecanoyl-CoA ⇌ H2O + (2E)-Decenoyl-CoA  (cytosol_0)
   Genes: Aliivibrio_salmonicida_A_A32_bc76__testmultiplegenomes.RAST.CDS.16 or Aliivibrio_salmonicida_A_A32_bc76__testmultiplegenomes.RAST.CDS.2088

7. (S)-3-Hydroxydodecanoyl-CoA hydro-lyase, EC 4.2.1.17, 4.2.1.74
   (S)-3-Hydroxydodecanoyl-CoA ⇌ H2O + (2E)-Dodecenoyl-CoA  (cytosol_0)
   Genes: Aliivibrio_salmonicida_A_A32_bc76__testmultiplegenomes.RAST.CDS.2088 or Aliivibrio_salmonicida_A_A32_bc76__testmultiplegenomes.RAST.CDS.16

8. Octanoyl-CoA:acetyl-CoA C-acyltransferase, EC 2.3.1.16
   Acetyl-CoA + Octanoyl-CoA ⇌ CoA + 3-Oxodecanoyl-CoA  (cytosol_0)
   Genes: (Aliivibrio_salmonicida_A_A32_bc76__testmultiplegenomes.RAST.CDS.2089 or Aliivibrio_salmonicida_A_A32_bc76__testmultiplegenomes.RAST.CDS.15) or (Aliivibrio_salmonicida_A_A32_bc76__testmultiplegenomes.RAST.CDS.2089 or Aliivibrio_salmonicida_A_A32_bc76__testmultiplegenomes.RAST.CDS.15)

9. myristoyl-CoA:acetylCoA C-myristoyltransferase, EC 2.3.1.155, 2.3.1.16
   Acetyl-CoA + Myristoyl-CoA ⇌ CoA + 3-Oxopalmitoyl-CoA  (cytosol_0)
   Genes: Aliivibrio_salmonicida_A_A32_bc76__testmultiplegenomes.RAST.CDS.15 or Aliivibrio_salmonicida_A_A32_bc76__testmultiplegenomes.RAST.CDS.2089

10. (S)-Hydroxyoctanoyl-CoA hydro-lyase, EC 4.2.1.17, 4.2.1.74
   (S)-Hydroxyoctanoyl-CoA ⇌ H2O + (2E)-Octenoyl-CoA  (cytosol_0)
   Genes: Aliivibrio_salmonicida_A_A32_bc76__testmultiplegenomes.RAST.CDS.2088 or Aliivibrio_salmonicida_A_A32_bc76__testmultiplegenomes.RAST.CDS.16

11. Decanoyl-CoA:acetyl-CoA C-acyltransferase, EC 2.3.1.16
   Acetyl-CoA + Decanoyl-CoA ⇌ CoA + 3-Oxododecanoyl-CoA  (cytosol_0)
   Genes: (Aliivibrio_salmonicida_A_A32_bc76__testmultiplegenomes.RAST.CDS.2089 or Aliivibrio_salmonicida_A_A32_bc76__testmultiplegenomes.RAST.CDS.15) or (Aliivibrio_salmonicida_A_A32_bc76__testmultiplegenomes.RAST.CDS.15 or Aliivibrio_salmonicida_A_A32_bc76__testmultiplegenomes.RAST.CDS.2089)

12. Palmitoyl-CoA hydrolase, EC 3.1.2.2, 3.1.2.22
   H2O + Palmitoyl-CoA → CoA + H+ + Palmitate  (cytosol_0)
   Genes: Aliivibrio_salmonicida_A_A32_bc76__testmultiplegenomes.RAST.CDS.1008

13. (S)-3-Hydroxytetradecanoyl-CoA hydro-lyase, EC 4.2.1.17, 4.2.1.74
   (S)-3-Hydroxytetradecanoyl-CoA ⇌ H2O + (2E)-Tetradecenoyl-CoA  (cytosol_0)
   Genes: Aliivibrio_salmonicida_A_A32_bc76__testmultiplegenomes.RAST.CDS.16 or Aliivibrio_salmonicida_A_A32_bc76__testmultiplegenomes.RAST.CDS.2088

14. Lauroyl-CoA:acetyl-CoA C-acyltransferase, EC 2.3.1.16
   Acetyl-CoA + Lauroyl-CoA ⇌ CoA + 3-Oxotetradecanoyl-CoA  (cytosol_0)
   Genes: (Aliivibrio_salmonicida_A_A32_bc76__testmultiplegenomes.RAST.CDS.2089 or Aliivibrio_salmonicida_A_A32_bc76__testmultiplegenomes.RAST.CDS.15) or (Aliivibrio_salmonicida_A_A32_bc76__testmultiplegenomes.RAST.CDS.15 or Aliivibrio_salmonicida_A_A32_bc76__testmultiplegenomes.RAST.CDS.2089)